Pathway: Microbial metabolism in diverse environments - Nostoc piscinale
KEGG pathway npz01120
Organism: Nostoc piscinale (Prokaryotes > Bacteria > Cyanobacteriota > Nostoc)
The steps and any description are KEGG's general ones. This genome's genes are matched to them by orthology.
Only part of this genome's gene assignments is listed here.
Class: Pathway map

[Reactions]
- Acetyl-CoA <=> Malonyl-CoA. ATP + Acetyl-CoA + HCO3- <=> ADP + Orthophosphate + Malonyl-CoA (R00742, EC 6.4.1.2). Catalysed by acetyl-CoA carboxylase, biotin carboxylase subunit: ACX27_30280; acetyl-CoA carboxylase carboxyl transferase subunit beta: ACX27_30090.
- Acetyl-CoA <=> Pyruvate. 2 Reduced ferredoxin + Acetyl-CoA + CO2 + 2 H+ <=> 2 Oxidized ferredoxin + Pyruvate + CoA (R01196, EC 1.2.7.1). Catalysed by pyruvate-ferredoxin/flavodoxin oxidoreductase: ACX27_07490.
- Acetyl-CoA <=> Pyruvate. Pyruvate + CoA + Oxidized flavodoxin <=> Acetyl-CoA + CO2 + Reduced flavodoxin (R10866, EC 1.2.8.1). Catalysed by pyruvate-ferredoxin/flavodoxin oxidoreductase: ACX27_07490.
- Succinate <=> Succinyl-CoA. ATP + Succinate + CoA <=> ADP + Orthophosphate + Succinyl-CoA (R00405, EC 6.2.1.5). Catalysed by succinyl-CoA synthetase alpha subunit: ACX27_00380.
- 2-Oxoglutarate <=> Isocitrate. Isocitrate + NADP+ <=> 2-Oxoglutarate + CO2 + NADPH + H+ (R00267, EC 1.1.1.42). Catalysed by isocitrate dehydrogenase: ACX27_04830.
- Oxaloacetate + Acetyl-CoA <=> Citrate. Citrate + CoA <=> Acetyl-CoA + H2O + Oxaloacetate (R00351, EC 2.3.3.5). Catalysed by 2-methylcitrate synthase: ACX27_03675.
- Isocitrate <=> Oxalosuccinate. Isocitrate + NADP+ <=> Oxalosuccinate + NADPH + H+ (R01899, EC 1.1.1.42). Catalysed by isocitrate dehydrogenase: ACX27_04830.
- Oxalosuccinate <=> 2-Oxoglutarate. Oxalosuccinate <=> 2-Oxoglutarate + CO2 (R00268, EC 1.1.1.42). Catalysed by isocitrate dehydrogenase: ACX27_04830.
- 2-Oxoglutarate <=> L-Glutamate. L-Glutamate + NADP+ + H2O <=> 2-Oxoglutarate + Ammonia + NADPH + H+ (R00248, EC 1.4.1.3). Catalysed by glutamate dehydrogenase (NAD(P)+): ACX27_23580.
- CO2 + D-Ribulose 1,5-bisphosphate <=> 3-Phospho-D-glycerate. D-Ribulose 1,5-bisphosphate + CO2 + H2O <=> 2 3-Phospho-D-glycerate (R00024, EC 4.1.1.39). Catalysed by ribulose-bisphosphate carboxylase large chain: rbcL (ACX27_21690); ribulose-bisphosphate carboxylase small chain: ACX27_21700.
- 3-Phospho-D-glycerate <=> 3-Phospho-D-glyceroyl phosphate. ATP + 3-Phospho-D-glycerate <=> ADP + 3-Phospho-D-glyceroyl phosphate (R01512, EC 2.7.2.3). Catalysed by phosphoglycerate kinase: pgk (ACX27_00155).
- D-Fructose 1,6-bisphosphate <=> D-Fructose 6-phosphate. D-Fructose 1,6-bisphosphate + H2O <=> D-Fructose 6-phosphate + Orthophosphate (R00762, EC 3.1.3.11). Catalysed by fructose-1,6-bisphosphatase II / sedoheptulose-1,7-bisphosphatase: ACX27_01205.
- D-Erythrose 4-phosphate + D-Fructose 6-phosphate <=> Sedoheptulose 7-phosphate + D-Glyceraldehyde 3-phosphate. Sedoheptulose 7-phosphate + D-Glyceraldehyde 3-phosphate <=> D-Erythrose 4-phosphate + D-Fructose 6-phosphate (R08575, EC 2.2.1.2). Catalysed by transaldolase: ACX27_29575.
- Sedoheptulose 1,7-bisphosphate <=> Sedoheptulose 7-phosphate. Sedoheptulose 1,7-bisphosphate + H2O <=> Sedoheptulose 7-phosphate + Orthophosphate (R01845, EC 3.1.3.11, 3.1.3.37). Catalysed by fructose-1,6-bisphosphatase II / sedoheptulose-1,7-bisphosphatase: ACX27_01205.
- Glycine <=> L-Serine. 5,10-Methylenetetrahydrofolate + Glycine + H2O <=> Tetrahydrofolate + L-Serine (R00945, EC 2.1.2.1). Catalysed by glycine hydroxymethyltransferase: glyA (ACX27_02050).
- L-Serine <=> Hydroxypyruvate. L-Serine + Glyoxylate <=> Hydroxypyruvate + Glycine (R00588, EC 2.6.1.45). Catalysed by alanine-glyoxylate transaminase / serine-glyoxylate transaminase / serine-pyruvate transaminase: ACX27_27815.
- 2-Phospho-D-glycerate <=> Phosphoenolpyruvate. 2-Phospho-D-glycerate <=> Phosphoenolpyruvate + H2O (R00658, EC 4.2.1.11). Catalysed by enolase 1/2/3: eno (ACX27_07770).
- D-Fructose 6-phosphate <=> alpha-D-Glucose 6-phosphate. alpha-D-Glucose 6-phosphate <=> D-Fructose 6-phosphate (R13199, EC 5.3.1.9). Catalysed by glucose-6-phosphate isomerase: pgi (ACX27_25515).
- alpha-D-Glucose 6-phosphate <=> beta-D-Glucose 6-phosphate (R02739, EC 5.3.1.9). Catalysed by glucose-6-phosphate isomerase: pgi.
- (3S)-3-Hydroxyadipyl-CoA <=> 3-Oxoadipyl-CoA. (3S)-3-Hydroxyadipyl-CoA + NAD+ <=> 3-Oxoadipyl-CoA + NADH + H+ (R06941, EC 1.1.1.157). Catalysed by 3-hydroxybutyryl-CoA dehydrogenase: pscC (ACX27_14445).
- Acetate <=> Acetyl-CoA. ATP + Acetate + CoA <=> AMP + Diphosphate + Acetyl-CoA (R00235, EC 6.2.1.1). Catalysed by acetyl-CoA synthetase: ACX27_11440.
- D-Fructose 6-phosphate <=> D-Fructose 1,6-bisphosphate. ATP + D-Fructose 6-phosphate <=> ADP + D-Fructose 1,6-bisphosphate (R00756, EC 2.7.1.11). Catalysed by ATP-dependent phosphofructokinase / diphosphate-dependent phosphofructokinase: ACX27_20380.
- Sulfate <=> Adenylyl sulfate. ATP + Sulfate <=> Diphosphate + Adenylyl sulfate (R00529, EC 2.7.7.4). Catalysed by sulfate adenylyltransferase: sat (ACX27_12795).
- Adenylyl sulfate <=> 3'-Phosphoadenylyl sulfate. ATP + Adenylyl sulfate <=> ADP + 3'-Phosphoadenylyl sulfate (R00509, EC 2.7.1.25). Catalysed by adenylylsulfate kinase: ACX27_13380.
- Acetylene <=> Ethylene. Acetylene + Reduced ferredoxin + 2 H+ + ATP + H2O <=> Ethylene + Oxidized ferredoxin + ADP + Orthophosphate (R05496, EC 1.18.6.1). Catalysed by nitrogenase iron protein NifH: nifH (ACX27_12125).
- Glycolate <=> Glyoxylate. Glycolate + Oxygen <=> Glyoxylate + Hydrogen peroxide (R00475, EC 1.1.3.15). Catalysed by glycolate dehydrogenase FAD-binding subunit: ACX27_23930.
- Glycolate <=> Glyoxylate. Glycolate + Acceptor <=> Glyoxylate + Reduced acceptor (R00476, EC 1.1.99.14). Catalysed by glycolate dehydrogenase FAD-binding subunit: ACX27_23930.
- Pyruvate <=> Acetyl-CoA. Pyruvate + CoA + NAD+ <=> Acetyl-CoA + CO2 + NADH + H+ (R00209, EC 1.2.1.104). Catalysed by pyruvate dehydrogenase E1 component subunit alpha: ACX27_06285; pyruvate dehydrogenase E1 component subunit beta: ACX27_26045.
- (S)-3-Hydroxybutanoyl-CoA <=> Acetoacetyl-CoA. (S)-3-Hydroxybutanoyl-CoA + NADP+ <=> Acetoacetyl-CoA + NADPH + H+ (R01976, EC 1.1.1.157). Catalysed by 3-hydroxybutyryl-CoA dehydrogenase: pscC.
- L-Glutamate <=> 2-Oxoglutarate. L-Glutamate + NAD+ + H2O <=> 2-Oxoglutarate + Ammonia + NADH + H+ (R00243, EC 1.4.1.3). Catalysed by glutamate dehydrogenase (NAD(P)+): ACX27_23580.
- L-Glutamate <=> L-Glutamyl-tRNA(Glu). tRNA(Glu) + L-Glutamate + ATP <=> L-Glutamyl-tRNA(Glu) + Diphosphate + AMP (R05578, EC 6.1.1.17). Catalysed by glutamyl-tRNA synthetase: ACX27_28440.
- Hydroxymethylbilane <=> Uroporphyrinogen III. Hydroxymethylbilane <=> Uroporphyrinogen III + H2O (R03165, EC 4.2.1.75). Catalysed by uroporphyrinogen III methyltransferase / synthase: ACX27_07100.
- Uroporphyrinogen III <=> Precorrin 2. 2 S-Adenosyl-L-methionine + Uroporphyrinogen III <=> 2 S-Adenosyl-L-homocysteine + Precorrin 2 (R03194, EC 2.1.1.107). Catalysed by uroporphyrinogen III methyltransferase / synthase: ACX27_07100.
- 3-Phospho-D-glycerate <=> 3-Phosphonooxypyruvate. 3-Phospho-D-glycerate + NAD+ <=> 3-Phosphonooxypyruvate + NADH + H+ (R01513, EC 1.1.1.95). Catalysed by D-3-phosphoglycerate dehydrogenase / 2-oxoglutarate reductase: ACX27_16460.
- D-Fructose 6-phosphate <=> D-Fructose 1,6-bisphosphate. Diphosphate + D-Fructose 6-phosphate <=> Orthophosphate + D-Fructose 1,6-bisphosphate (R00764, EC 2.7.1.90). Catalysed by ATP-dependent phosphofructokinase / diphosphate-dependent phosphofructokinase: ACX27_20380.
- L-Serine <=> O-Acetyl-L-serine. L-Serine + Acetyl-CoA <=> O-Acetyl-L-serine + CoA (R00586, EC 2.3.1.30). Catalysed by serine O-acetyltransferase: ACX27_07530.
- Hydrogen sulfide + O-Acetyl-L-serine <=> Acetate + L-Cysteine. O-Acetyl-L-serine + Hydrogen sulfide <=> L-Cysteine + Acetate (R00897, EC 2.5.1.47). Catalysed by cysteine synthase: ACX27_10680, ACX27_29890.
- L-Serine <=> 5,10-Methylenetetrahydromethanopterin. L-Serine + 5,6,7,8-Tetrahydromethanopterin <=> 5,10-Methylenetetrahydromethanopterin + Glycine + H2O (R09099, EC 2.1.2.1). Catalysed by glycine hydroxymethyltransferase: glyA.
- alpha-D-Glucose 6-phosphate <=> beta-D-Fructose 6-phosphate (R02740, EC 5.3.1.9). Catalysed by glucose-6-phosphate isomerase: pgi.
- 4-Hydroxybenzoate <=> Phenol. 4-Hydroxybenzoate <=> Phenol + CO2 (R01238, EC 4.1.1.61). Catalysed by flavin prenyltransferase: ACX27_18660.
- Coenzyme F420 <=> Reduced coenzyme F420. Coenzyme F420 + Hydrogen <=> Reduced coenzyme F420 (R03025, EC 1.12.98.1). Catalysed by coenzyme F420 hydrogenase subunit beta: ACX27_21325.
- D-Gluconic acid <=> 6-Phospho-D-gluconate. ATP + D-Gluconic acid <=> ADP + 6-Phospho-D-gluconate (R01737, EC 2.7.1.12). Catalysed by gluconokinase: ACX27_06040.
- Urea <=> HCO3- + Ammonia. Urea + 2 H2O <=> HCO3- + 2 Ammonia (R13420, EC 3.5.1.5). Catalysed by urease subunit alpha: ureC (ACX27_02805); urease subunit gamma: ureA (ACX27_02825).
- Acrylic acid <=> Acrylamide. Acrylic acid + Ammonia <=> Acrylamide + H2O (R05551, EC 3.5.1.4). Catalysed by amidase: ACX27_12695.
- Nitrogen <=> Ammonia. 16 ATP + Nitrogen + 8 Reduced ferredoxin + 8 H+ + 16 H2O <=> 16 Orthophosphate + 16 ADP + 8 Oxidized ferredoxin + 2 Ammonia + Hydrogen (R05185, EC 1.18.6.1). Catalysed by nitrogenase iron protein NifH: nifH.
- D-Glucose 1-phosphate <=> UDP-glucose. UTP + D-Glucose 1-phosphate <=> Diphosphate + UDP-glucose (R00289, EC 2.7.7.9). Catalysed by UTP---glucose-1-phosphate uridylyltransferase: ACX27_00065.
- Ethanol <=> Acetaldehyde. Ethanol + NAD+ <=> Acetaldehyde + NADH + H+ (R00754, EC 1.1.1.1). Catalysed by alcohol dehydrogenase, propanol-preferring: ACX27_03235.
- Cholesterol <=> Cholest-4-en-3-one. Cholesterol + Oxygen <=> Cholest-4-en-3-one + Hydrogen peroxide (R01459, EC 1.1.3.6). Catalysed by cholesterol oxidase: ACX27_19855.
- O-Phospho-L-homoserine <=> L-Threonine. O-Phospho-L-homoserine + H2O <=> L-Threonine + Orthophosphate (R01466, EC 4.2.3.1). Catalysed by threonine synthase: ACX27_15470.
- LL-2,6-Diaminoheptanedioate <=> meso-2,6-Diaminoheptanedioate (R02735, EC 5.1.1.7). Catalysed by diaminopimelate epimerase: ACX27_02640, ACX27_18955.
- meso-2,6-Diaminoheptanedioate <=> L-Lysine. meso-2,6-Diaminoheptanedioate <=> L-Lysine + CO2 (R00451, EC 4.1.1.20). Catalysed by diaminopimelate decarboxylase: ACX27_05660.
- Protoanemonin <=> cis-Acetylacrylate. Protoanemonin + H2O <=> cis-Acetylacrylate (R05510, EC 3.1.1.45). Catalysed by carboxymethylenebutenolidase: ACX27_13360, ACX27_14605.
- N-Succinyl-LL-2,6-diaminoheptanedioate <=> N-Succinyl-2-L-amino-6-oxoheptanedioate. N-Succinyl-LL-2,6-diaminoheptanedioate + 2-Oxoglutarate <=> N-Succinyl-2-L-amino-6-oxoheptanedioate + L-Glutamate (R04475, EC 2.6.1.17). Catalysed by acetylornithine/N-succinyldiaminopimelate aminotransferase: ACX27_07790.
- cis-4-Carboxymethylenebut-2-en-4-olide <=> 2-Maleylacetate. cis-4-Carboxymethylenebut-2-en-4-olide + H2O <=> 2-Maleylacetate (R03893, EC 3.1.1.45). Catalysed by carboxymethylenebutenolidase: ACX27_13360, ACX27_14605.
- trans-3-Chloro-2-propene-1-ol <=> trans-3-Chloroallyl aldehyde. trans-3-Chloro-2-propene-1-ol + NAD+ <=> trans-3-Chloroallyl aldehyde + NADH + H+ (R05233, EC 1.1.1.1). Catalysed by alcohol dehydrogenase, propanol-preferring: ACX27_03235.
- cis-3-Chloro-2-propene-1-ol <=> cis-3-Chloroallyl aldehyde. cis-3-Chloro-2-propene-1-ol + NAD+ <=> cis-3-Chloroallyl aldehyde + NADH + H+ (R05234, EC 1.1.1.1). Catalysed by alcohol dehydrogenase, propanol-preferring: ACX27_03235.
- cis-2-Chloro-4-carboxymethylenebut-2-en-1,4-olide <=> 2-Chloromaleylacetate. cis-2-Chloro-4-carboxymethylenebut-2-en-1,4-olide + H2O <=> 2-Chloromaleylacetate (R05511, EC 3.1.1.45). Catalysed by carboxymethylenebutenolidase: ACX27_13360, ACX27_14605.
- trans-4-Carboxymethylenebut-2-en-4-olide <=> 2-Maleylacetate. trans-4-Carboxymethylenebut-2-en-4-olide + H2O <=> 2-Maleylacetate (R06838, EC 3.1.1.45). Catalysed by carboxymethylenebutenolidase: ACX27_13360, ACX27_14605.
- N-Cyclohexylformamide <=> Cyclohexyl isocyanide. N-Cyclohexylformamide <=> Cyclohexyl isocyanide + H2O (R05771, EC 4.2.1.103). Catalysed by cyclohexyl-isocyanide hydratase: ACX27_21190.
- 2,5-Dichloro-carboxymethylenebut-2-en-4-olide <=> 2,5-Dichloro-4-oxohex-2-enedioate. 2,5-Dichloro-carboxymethylenebut-2-en-4-olide + H2O <=> 2,5-Dichloro-4-oxohex-2-enedioate (R06835, EC 3.1.1.45). Catalysed by carboxymethylenebutenolidase: ACX27_13360, ACX27_14605.
- 1-Hydroxymethylnaphthalene <=> 1-Naphthaldehyde. 1-Hydroxymethylnaphthalene + NAD+ <=> 1-Naphthaldehyde + NADH + H+ (R06917, EC 1.1.1.1). Catalysed by alcohol dehydrogenase, propanol-preferring: ACX27_03235.
- (2-Naphthyl)methanol <=> 2-Naphthaldehyde. (2-Naphthyl)methanol + NAD+ <=> 2-Naphthaldehyde + NADH + H+ (R06927, EC 1.1.1.1). Catalysed by alcohol dehydrogenase, propanol-preferring: ACX27_03235.
- 2-Phenylacetamide <=> Phenylacetic acid. 2-Phenylacetamide + H2O <=> Phenylacetic acid + Ammonia (R02540, EC 3.5.1.4). Catalysed by amidase: ACX27_12695.
- Benzamide <=> Benzoate. Benzamide + H2O <=> Benzoate + Ammonia (R05590, EC 3.5.1.4). Catalysed by amidase: ACX27_12695.
- 5-Fluoromuconolactone <=> 2-Maleylacetate. 5-Fluoromuconolactone + H2O <=> 2-Maleylacetate + Hydrofluoric acid (R08120, EC 3.1.1.45). Catalysed by carboxymethylenebutenolidase: ACX27_13360, ACX27_14605.
- 4-Fluoromuconolactone <=> 2-Maleylacetate. 4-Fluoromuconolactone + H2O <=> 2-Maleylacetate + Hydrofluoric acid (R08121, EC 3.1.1.45). Catalysed by carboxymethylenebutenolidase: ACX27_13360, ACX27_14605.
- 2,3,5-Trichlorodienelactone <=> 2,3,5-Trichloromaleylacetate. 2,3,5-Trichlorodienelactone + H2O <=> 2,3,5-Trichloromaleylacetate (R09136, EC 3.1.1.45). Catalysed by carboxymethylenebutenolidase: ACX27_13360, ACX27_14605.
- 3-Chloro-2-methyldienelactone <=> 3-Chloro-2-methylmaleylacetate. 3-Chloro-2-methyldienelactone + H2O <=> 3-Chloro-2-methylmaleylacetate (R09220, EC 3.1.1.45). Catalysed by carboxymethylenebutenolidase: ACX27_13360, ACX27_14605.
- 2-Chloro-5-methyl-cis-dienelactone <=> 2-Chloro-5-methylmaleylacetate. 2-Chloro-5-methyl-cis-dienelactone + H2O <=> 2-Chloro-5-methylmaleylacetate (R09222, EC 3.1.1.45). Catalysed by carboxymethylenebutenolidase: ACX27_13360, ACX27_14605.

[Modules complete in this genome]
- Pentose phosphate pathway, non-oxidative phase, fructose-6P => ribose-5P (M00007)

[Related pathways]
- Glycolysis / Gluconeogenesis; Citrate cycle (TCA cycle); Pentose phosphate pathway; Fructose and mannose metabolism; Ascorbate and aldarate metabolism; Purine metabolism; Glycine, serine and threonine metabolism; Lysine biosynthesis; Lysine degradation; Tyrosine metabolism; Phenylalanine metabolism; Chlorocyclohexane and chlorobenzene degradation; Fluorobenzoate degradation; Inositol phosphate metabolism; Pyruvate metabolism; Toluene degradation; Chloroalkane and chloroalkene degradation; Naphthalene degradation; Aminobenzoate degradation; Glyoxylate and dicarboxylate metabolism; Nitrotoluene degradation; Styrene degradation; Methane metabolism; Carbon fixation by Calvin cycle; Other carbon fixation pathways; Vitamin B6 metabolism; Nicotinate and nicotinamide metabolism; Nitrogen metabolism; Sulfur metabolism; Caprolactam degradation
